Lactobacillus reuteri strain KLR2002 (Tjmoutinho/Lactobacillus): genome-scale metabolic model of Limosilactobacillus reuteri
File 1598.296.xml in the GitHub repository Tjmoutinho/Lactobacillus.

The model has 1025 reactions, 1126 metabolites and 493 genes. Metabolites by compartment: cytosol 1045, extracellular 81.
The model file names no subsystems; reactions are grouped by the subsystem or pathway that their identifiers have in BiGG, VMH, KEGG or MetaCyc, so a group may be only a fragment of its pathway.

Subsystems (reactions, genes):
- Reactions with no subsystem: 275, 193
- Transport: 89, 63
- Exchange and demand reactions: 82, 0
- Purine metabolism: 51, 40
- Pyrimidine metabolism: 43, 38
- Porphyrin and chlorophyll metabolism: 23, 13
- Glycolysis / Gluconeogenesis: 19, 26
- Arginine and proline metabolism: 18, 13
- Fatty acid biosynthesis: 18, 4
- Galactose metabolism: 15, 11
- Pentose phosphate pathway: 15, 18
- Fatty acid elongation: 13, 2
- Pantothenate and CoA biosynthesis: 12, 10
- Glycine, serine and threonine metabolism: 12, 13
- Amino sugar and nucleotide sugar metabolism: 11, 13
- Folate biosynthesis: 10, 6
- Pentose and glucuronate interconversions: 10, 14
- Cysteine and methionine metabolism: 10, 11
- Nicotinate and nicotinamide metabolism: 10, 8
- Propanoate metabolism: 9, 13
- Alanine, aspartate and glutamate metabolism: 9, 12
- Glycerophospholipid metabolism: 9, 6
- One carbon pool by folate: 9, 6
- Terpenoid backbone biosynthesis: 9, 8
- Ubiquinone and other terpenoid-quinone biosynthesis: 9, 6
- Riboflavin metabolism: 8, 6
- Pyruvate metabolism: 8, 14
- Peptidoglycan biosynthesis: 7, 4
- Streptomycin biosynthesis: 7, 14
- Lysine biosynthesis: 7, 4
- Fructose and mannose metabolism: 7, 7
- Naphthalene degradation: 7, 4
- Starch and sucrose metabolism: 6, 5
- Primary bile acid biosynthesis: 6, 3
- Anthocyanin biosynthesis: 6, 1
- Thiamine metabolism: 6, 5
- Phenylalanine metabolism: 5, 4
- Valine, leucine and isoleucine degradation: 5, 2
- Glutathione metabolism: 4, 5
- Benzoate degradation: 4, 3
- Phenylpropanoid biosynthesis: 4, 1
- Glycerolipid metabolism: 4, 6
- Atrazine degradation: 4, 3
- Geraniol degradation: 4, 2
- Retinol metabolism: 4, 4
- Histidine metabolism: 4, 4
- Limonene and pinene degradation: 3, 2
- Methane metabolism: 3, 4
- alpha-Linolenic acid metabolism: 3, 1
- Inositol phosphate metabolism: 3, 2
- Fatty Acid Degradation: 3, 5
- Butanoate metabolism: 3, 2
- Polycyclic aromatic hydrocarbon degradation: 3, 2
- Lysine degradation: 3, 3
- Drug metabolism - cytochrome P450: 3, 3
- Glyoxylate and dicarboxylate metabolism: 3, 3
- Tryptophan metabolism: 3, 2
- Xylene degradation: 3, 2
- D-Glutamine and D-glutamate metabolism: 3, 3
- Citrate cycle (TCA cycle): 2, 3
- Vitamin B6 metabolism: 2, 1
- Phenylalanine, tyrosine and tryptophan biosynthesis: 2, 1
- Ascorbate and aldarate metabolism: 2, 3
- Taurine and hypotaurine metabolism: 2, 3
- Steroid biosynthesis: 2, 1
- Carbon fixation in photosynthetic organisms: 2, 2
- Aminobenzoate degradation: 2, 2
- Ether lipid metabolism: 2, 1
- Tyrosine metabolism: 2, 4
- superpathway of chorismate metabolism: 2, 1
- Chloroalkane and chloroalkene degradation: 2, 3
- Valine, leucine and isoleucine biosynthesis: 2, 2
- adenosylcobalamin biosynthesis II (aerobic): 2, 1
- D-Alanine metabolism: 2, 2
- Carotenoid biosynthesis: 2, 2
- Zeatin biosynthesis: 2, 1
- Drug metabolism - other enzymes: 2, 2
- S-adenosyl-L-methionine cycle I: 1, 1
- Ethylbenzene degradation: 1, 1
- (aminomethyl)phosphonate degradation: 1, 1
- Phosphonate and phosphinate metabolism: 1, 1
- pyruvate fermentation to opines: 1, 1
- L-proline biosynthesis II (from arginine): 1, 1
- fructan biosynthesis: 1, 1
- glycerol degradation I: 1, 1
- citrate lyase activation: 1, 1
- Clavulanic acid biosynthesis: 1, 2
- acetyl-CoA fermentation to butanoate II: 1, 1
- Synthesis and degradation of ketone bodies: 1, 1
- 1,3-propanediol biosynthesis (engineered): 1, 1
- Lipoic acid metabolism: 1, 1
- succinoglycan biosynthesis: 1, 2
- DDT degradation: 1, 1
- Flavone and flavonol biosynthesis: 1, 1
- rubber biosynthesis: 1, 1
- beta-Alanine metabolism: 1, 1
- Nitrogen metabolism: 1, 1
- sophoraflavanone G biosynthesis: 1, 1
- heterolactic fermentation: 1, 1
- ATP biosynthesis: 1, 4
- Dioxin degradation: 1, 1
- Lipopolysaccharide biosynthesis: 1, 1
- superpathway of methylglyoxal degradation: 1, 4
- aerobic respiration I (cytochrome c): 1, 1
- dibenzothiophene desulfurization: 1, 1
- Toluene degradation: 1, 1
- Cyanoamino acid metabolism: 1, 1
- Metabolism of xenobiotics by cytochrome P450: 1, 3
- Glycosphingolipid biosynthesis - ganglio series: 1, 1
- L-methionine salvage from L-homocysteine: 1, 1
- L-lysine biosynthesis V: 1, 1
- Styrene degradation: 1, 1
- C5-Branched dibasic acid metabolism: 1, 1
- sedoheptulose bisphosphate bypass: 1, 2
- pentose phosphate pathway (oxidative branch) I: 1, 1
- 2'-deoxymugineic acid phytosiderophore biosynthesis: 1, 1
- superpathway of pentose and pentitol degradation: 1, 1
- L-isoleucine degradation I: 1, 0
- enterobacterial common antigen biosynthesis: 1, 0
- poly(ribitol phosphate) wall teichoic acid biosynthesis I (B. subtilis): 1, 0

Biomass reaction GramPositiveBiomass auto biomass: 41.2914 ATP + 0.00793966 NAD + 0.00793966 NADP + 0.00793966 CoA + 0.00793966 FAD + 0.00793966 Pyridoxal phosphate + 0.00793966 S-Adenosyl-L-methionine + 0.261005 L-Glutamate + 0.00793966 Heme + 0.00793966 Mn2+ + 0.409331 Glycine + 0.00793966 Zn2+ + 0.267561 L-Alanine + 0.0424026 GTP + 0.323695 L-Lysine + 0.148326 L-Aspartate + 0.00793966 GSH + 0.00793966 Sulfate + 0.193398 L-Arginine + 0.0261242 CTP + 0.261005 L-Glutamine + 0.216753 L-Serine + 0.00793966 TPP + 0.00793966 Cu2+ + 0.113498 L-Methionine + 0.0282247 UTP + 0.00793966 Ca2+ + 0.0544956 L-Tryptophan + 0.176189 L-Phenylalanine + 41.257 H+ + 0.11104 L-Tyrosine + 0.056954 L-Cysteine + 0.00793966 Tetrahydrofolate + 0.00793966 Cl- + 0.34746 L-Leucine + 0.0164646 dATP + 0.00793966 Putrescine + 0.0819482 L-Histidine + 0.161028 L-Proline + 0.148326 L-Asparagine + 0.00793966 Co2+ + 0.307716 L-Valine + 0.186842 L-Threonine + 0.00793966 Calomide + 0.00793966 10-Formyltetrahydrofolate + 0.00793966 K+ + 0.00793966 Riboflavin + 0.010412 dGTP + 0.00793966 Mg + 0.00793966 Spermidine + 0.270429 L-Isoleucine + 0.00793966 5-Methyltetrahydrofolate + 0.010412 dCTP + 0.0164646 TTP + 0.00793966 Siroheme + 0.00180606 Bactoprenyl diphosphate + 0.00793966 Fe2+ + 0.00793966 fe3 + 0.00180606 tcam + 0.00793966 ACP + 0.00793966 2-Demethylmenaquinone 8 + 0.00793966 Menaquinone 8 + 0.00858713 phosphatidylethanolamine dioctadecanoyl + 0.00858713 Phosphatidylglycerol dioctadecanoyl + 0.00793966 Ubiquinone-8 + 0.00180606 Peptidoglycan polymer (n subunits) + 0.00180606 glycerol teichoic acid (n=45), linked, unsubstituted + 0.00180606 glycerol teichoic acid (n=45), linked, D-ala substituted + 0.00180606 glycerol teichoic acid (n=45), linked, glucose substituted + 0.00858713 Diisoheptadecanoylphosphatidylethanolamine + 0.00858713 Dianteisoheptadecanoylphosphatidylethanolamine + 0.00858713 Diisoheptadecanoylphosphatidylglycerol + 0.00858713 Dianteisoheptadecanoylphosphatidylglycerol + 0.00180606 Stearoyllipoteichoic acid (n=24), linked, unsubstituted + 0.00180606 Isoheptadecanoyllipoteichoic acid (n=24), linked, unsubstituted + 0.00180606 Anteisoheptadecanoyllipoteichoic acid (n=24), linked, unsubstituted + 0.00180606 Stearoyllipoteichoic acid (n=24), linked, glucose substituted + 0.00180606 Isoheptadecanoyllipoteichoic acid (n=24), linked, glucose substituted + 0.00180606 Anteisoheptadecanoyllipoteichoic acid (n=24), linked, glucose substituted + 0.00180606 Stearoyllipoteichoic acid (n=24), linked, N-acetyl-D-glucosamine + 0.00180606 Isoheptadecanoyllipoteichoic acid (n=24), linked, N-acetyl-D-glucosamine + 0.00180606 Anteisoheptadecanoyllipoteichoic acid (n=24), linked, N-acetyl-D-glucosamine + 0.00180606 Stearoyllipoteichoic acid (n=24), linked, D-alanine substituted + 0.00180606 Isoheptadecanoyllipoteichoic acid (n=24), linked, D-alanine substituted + 0.00180606 Anteisoheptadecanoyllipoteichoic acid (n=24), linked, D-alanine substituted + 0.00858713 Stearoylcardiolipin (B. subtilis) + 0.00858713 Isoheptadecanoylcardiolipin (B. subtilis) + 0.00858713 Anteisoheptadecanoylcardiolipin (B. subtilis) + Protein biosynthesis + DNA replication + RNA transcription => 45.354 H2O + 41.257 ADP + 41.2491 Phosphate + 0.184899 PPi + 0.00793966 Dimethylbenzimidazole + 0.00793966 Cobinamide + Biomass + 0.00793966 apo-ACP + 0.00722423 Peptidoglycan polymer (n-1 subunits)